De Novo Triacylglycerol Biosynthesis TG(20:4(5Z,8Z,11Z,14Z)/18:2(9Z,12Z)/18:3(9Z,12Z,15Z)) (PW152698)

Organism: Bos taurus
Category: Metabolic
Propagated by homology from PW017015

Reactions among these elements
1. Dihydroxyacetone phosphate + NADH => Glycerol 3-phosphate + NAD; catalysed by Glycerol-3-phosphate dehydrogenase [NAD(+)], cytoplasmic (GPD1)
2. Arachidonyl-CoA + Glycerol 3-phosphate => Coenzyme A + LysoPA(20:4(5Z,8Z,11Z,14Z)/0:0); catalysed by Glycerol-3-phosphate acyltransferase (GNPAT)
3. LysoPA(20:4(5Z,8Z,11Z,14Z)/0:0) + Linoleoyl-CoA => Coenzyme A + PA(20:4(5Z,8Z,11Z,14Z)/18:2(9Z,12Z)); catalysed by 1-Acyl-sn-glycerol-3-phosphate acyltransferase
4. PA(20:4(5Z,8Z,11Z,14Z)/18:2(9Z,12Z)) + Water => DG(20:4(5Z,8Z,11Z,14Z)/18:2(9Z,12Z)/0:0) + Phosphate; catalysed by Phosphatidate phosphatase
5. DG(20:4(5Z,8Z,11Z,14Z)/18:2(9Z,12Z)/0:0) + α-Linolenoyl-CoA => TG(20:4(5Z,8Z,11Z,14Z)/18:2(9Z,12Z)/18:3(9Z,12Z,15Z))[iso6] + Coenzyme A; catalysed by Diacylglycerol O-acyltransferase

Proteins
Glycerol-3-phosphate dehydrogenase [NAD(+)], cytoplasmic (GPD1, Q5EA88)

Metabolites
Arachidonyl-CoA; Coenzyme A; DG(20:4(5Z,8Z,11Z,14Z)/18:2(9Z,12Z)/0:0); Dihydroxyacetone phosphate; Glycerol 3-phosphate; Hydrogen Ion; Linoleoyl-CoA; LysoPA(20:4(5Z,8Z,11Z,14Z)/0:0); NAD; NADH; PA(20:4(5Z,8Z,11Z,14Z)/18:2(9Z,12Z)); Phosphate; TG(20:4(5Z,8Z,11Z,14Z)/18:2(9Z,12Z)/18:3(9Z,12Z,15Z))[iso6]; Water; α-Linolenoyl-CoA

Summary
A triglyceride (TG, triacylglycerol, TAG, or triacylglyceride) is an ester derived from glycerol and three fatty acids. Triglycerides are the main constituents of body fat in humans and other animals, as well as vegetable fat. They are also present in the blood to enable the bidirectional transference of adipose fat and blood glucose from the liver, and are a major component of human skin oils. (Wikipedia) De novo biosynthesis of triglycerides is also known as the phosphatidic acid pathway, and it is mainly associated with the liver and adipose tissue. All membrane-localized enzymes are coloured dark green in the image. First, dihydroxyacetone phosphate (or glycerone phosphate) from glycolysis is used by the cytosolic enzyme glycerol-3-phosphate dehydrogenase [NAD(+)] to synthesize sn-glycerol 3-phosphate. Second, the mitochondrial outer membrane enzyme glycerol-3-phosphate acyltransferase esterifies an acyl-group to the sn-1 position of sn-glycerol 3-phosphate to form 1-acyl-sn-glycerol 3-phosphate (lysophosphatidic acid or LPA). The next three steps are localized to the endoplasmic reticulum membrane. The enzyme 1-acyl-sn-glycerol-3-phosphate acyltransferase converts LPA into phosphatidic acid (1,2-diacyl-sn-glycerol 3-phosphate) by esterifying an acyl-group to the sn-2 position of the glycerol backbone. Next, magnesium-dependent phosphatidate phosphatase catalyzes the conversion of phosphatidic acid into diacylglycerol. Last, the enzyme diacylglycerol O-acyltransferase synthesizes triacylglycerol from diacylglycerol and a fatty acyl-CoA.